A KEGG organism pathway
Organism: Gallaecimonas pentaromativorans 10A
Projected from a reference pathway through KEGG orthologs, so not all of it need apply to this organism.
Only part of this genome's gene assignments is listed here.

Reaction sequence 1 (genes listed for only part of it):
1. Glycine + Lipoylprotein => [Protein]-S8-aminomethyldihydrolipoyllysine + CO2. Reaction R03425.
2. [Protein]-S8-aminomethyldihydrolipoyllysine + Tetrahydrofolate <=> Dihydrolipoylprotein + 5,10-Methylenetetrahydrofolate + Ammonia (R04125, EC 2.1.2.10). Catalysed by glycine cleavage system T protein (aminomethyltransferase): gcvT (AAHF08_02635).
3. Dihydrolipoylprotein => Lipoylprotein. Dihydrolipoylprotein + NAD+ <=> Lipoylprotein + NADH + H+ (R03815, EC 1.8.1.4). Catalysed by dihydrolipoyl dehydrogenase: lpdA (AAHF08_17335).
4. From the substrate of step 2: Glycine + Tetrahydrofolate => Ammonia + 5,10-Methylenetetrahydrofolate. Glycine + Tetrahydrofolate + NAD+ <=> 5,10-Methylenetetrahydrofolate + Ammonia + CO2 + NADH + H+ (R01221, EC 1.4.1.27). Catalysed by dihydrolipoyl dehydrogenase: lpdA; glycine cleavage system T protein (aminomethyltransferase): gcvT.

Further reactions:
Acetyl-CoA => Malonyl-CoA. ATP + Acetyl-CoA + HCO3- <=> ADP + Orthophosphate + Malonyl-CoA (R00742, EC 6.4.1.2). Catalysed by acetyl-CoA carboxylase, biotin carboxylase subunit: accC (AAHF08_18385).
Succinate <=> Succinyl-CoA. ATP + Succinate + CoA <=> ADP + Orthophosphate + Succinyl-CoA (R00405, EC 6.2.1.5). Catalysed by succinyl-CoA synthetase alpha subunit: sucD (AAHF08_11170); succinyl-CoA synthetase beta subunit: sucC (AAHF08_11175).
Phosphoenolpyruvate => Pyruvate. ATP + Pyruvate <=> ADP + Phosphoenolpyruvate (R00200, EC 2.7.1.40). Catalysed by pyruvate kinase: pyk (AAHF08_09145).
Acetate => Acetyl-CoA. ATP + Acetate + CoA <=> AMP + Diphosphate + Acetyl-CoA (R00235, EC 6.2.1.1). Catalysed by acetyl-CoA synthetase: acs (AAHF08_09860).
Citrate <=> Isocitrate (R01324, EC 4.2.1.3). Catalysed by aconitate hydratase 2 / 2-methylisocitrate dehydratase: acnB (AAHF08_17295).
(Z)-But-2-ene-1,2,3-tricarboxylate <=> (2S,3R)-3-Hydroxybutane-1,2,3-tricarboxylate. (2S,3R)-3-Hydroxybutane-1,2,3-tricarboxylate <=> (Z)-But-2-ene-1,2,3-tricarboxylate + H2O (R04425, EC 4.2.1.99). Catalysed by aconitate hydratase 2 / 2-methylisocitrate dehydratase: acnB.
Isocitrate => Glyoxylate. Isocitrate <=> Succinate + Glyoxylate (R00479, EC 4.1.3.1). Catalysed by isocitrate/methylisocitrate lyase: aceA (AAHF08_04760).
Pyruvate => Acetyl-CoA. Pyruvate + CoA + NAD+ <=> Acetyl-CoA + CO2 + NADH + H+ (R00209, EC 1.2.1.104). Catalysed by dihydrolipoyl dehydrogenase: lpdA.
2-Oxoglutarate => Succinyl-CoA. 2-Oxoglutarate + CoA + NAD+ <=> Succinyl-CoA + CO2 + NADH + H+ (R08549, EC 1.2.1.105). Catalysed by dihydrolipoyl dehydrogenase: lpdA.
L-Serine => Ammonia + Pyruvate. L-Serine <=> Pyruvate + Ammonia (R00220, EC 4.3.1.19). Catalysed by threonine dehydratase: ilvA (AAHF08_10880).

Name of this pathway: Carbon metabolism - Gallaecimonas pentaromativorans 10A
KEGG pathway gpm01200
Class: Pathway map

Carbon metabolism is the most basic aspect of life. This map presents an overall view of central carbon metabolism, where the number of carbons is shown for each compound denoted by a circle, excluding a cofactor (CoA, CoM, THF, or THMPT) that is replaced by an asterisk. The map contains carbon utilization pathways of glycolysis (map00010), pentose phosphate pathway (map00030), and citrate cycle (map00020), and six known carbon fixation pathways (map00710 and map00720) as well as some pathways of methane metabolism (map00680). The six carbon fixation pathways are: (1) reductive pentose phosphate cycle (Calvin cycle) in plants and cyanobacteria that perform oxygenic photosynthesis, (2) reductive citrate cycle in photosynthetic green sulfur bacteria and some chemolithoautotrophs, (3) 3-hydroxypropionate bi-cycle in photosynthetic green nonsulfur bacteria, two variants of 4-hydroxybutyrate pathways in Crenarchaeota called (4) hydroxypropionate-hydroxybutyrate cycle and (5) dicarboxylate-hydroxybutyrate cycle, and (6) reductive acetyl-CoA pathway in methanogenic bacteria.
